One subsystem of Generated by homology with MetaCyc database (JunGeng/Microbiota-D3), a genome-scale metabolic model of Odoribacter splanchnicus DSM 20712: 4 reactions and 5 genes.

1. fumarase;fumarate hydratase;fumarase C;fumarase A;fumarase B, EC 4.2.1.2
   (S)-malate <-> fumarate + H2O  (system)
   Genes: CKW01_RS02645 [WP_013610858.1]

2. malate dehydrogenase;malate dehydrogenase (NAD-linked);malate dehydrogenase (NAD), EC 1.1.1.37
   (S)-malate + NAD+ <-> NADH + oxaloacetate + H+  (system)
   Genes: mdh [WP_013613431.1]

3. aspartate aminotransferase;aspartate transaminase, EC 2.6.1.1
   2-oxoglutarate + L-aspartate <-> L-glutamate + oxaloacetate  (system)
   Genes: CKW01_RS02535 [WP_013610842.1]

4. glutamate dehydrogenase 1 (NADP-dependent);glutamate dehydrogenase 2 (NADP-dependent);glutamate dehydrogenase (NADP-dependent);L-glutamate:NADP+ oxidoreductase (deaminating), EC 1.4.1.4
   L-glutamate + NADP+ + H2O <-> 2-oxoglutarate + ammonium + NADPH + H+  (system)
   Genes: CKW01_RS11490 [WP_013612440.1] or gdhA [WP_013612997.1]

Genes: CKW01_RS11490, gdhA, CKW01_RS02645, CKW01_RS02535, mdh

Subsystem: partial TCA cycle (obligate autotrophs)